One subsystem of SRR9220113.asm1 (Gibbons-Lab/2021_microbiome_course_data), a genome-scale metabolic model of an organism or community that the file does not name: 8 reactions and 14 genes.
The model file names no subsystems; reactions are grouped by the subsystem or pathway that their identifiers have in BiGG, VMH, KEGG or MetaCyc, so a group may be only a fragment of its pathway.

reaction | equation | compartment | EC | gene rule | PMID
A6PAG | ATP + D-Galactose => ADP + D-Galactose 6-phosphate + H+ | cytosol | - | k141_287_25 | -
CD6P | CTP + D-Fructose 6-phosphate => CDP + D-Fructose 1,6-bisphosphate + H+ | cytosol | - | k141_6_18 | -
D Fructose 1 phosphate D glyceraldehyde 3 phosphate lyase | D-Fructose 1-phosphate <=> Dihydroxyacetone phosphate + D-Glyceraldehyde | cytosol | 4.1.2.13 | k141_158_13 or k141_250_41 or k141_263_3 or k141_290_7 | -
ID6P | D-Fructose 6-phosphate + ITP => D-Fructose 1,6-bisphosphate + H+ + IDP | cytosol | - | k141_6_18 | -
Mannose 1 phosphate guanylyltransferase | GTP + H+ + D-Mannose 1-phosphate => GDP-D-mannose + Diphosphate | cytosol | 2.7.7.13 | k141_248_43 or k141_248_53 or k141_91_89 | -
L-rhamnose transport via proton symport | H+ [extracellular space] + L-Rhamnose [extracellular space] => H+ [cytosol] + L-Rhamnose [cytosol] | several | - | k141_37_83 | -
D sorbitol dehydrogenase  D fructose producing | NAD+ + D-Sorbitol => D-Fructose + H+ + NADH | cytosol | 1.1.1.14, 1.1.1.15 | k141_290_47 or k141_29_13 or k141_37_82 or k141_37_84 | -
UTP:D-fructose-6-phosphate 1-phosphotransferase EC:2.7.1.11 | D-Fructose 6-phosphate + UTP => D-Fructose 1,6-bisphosphate + H+ + UDP | cytosol | - | k141_6_18 | -

Subsystem: Fructose and mannose metabolism